Transport, Outer Membrane Porin in an organism or community that the file does not name
Subsystem of SRR9205982.asm1 (Gibbons-Lab/2021_microbiome_course_data), a genome-scale metabolic model of an organism or community that the file does not name. It holds 66 reactions and 2 genes.
The model file names no subsystems; reactions are grouped by the subsystem or pathway that their identifiers have in BiGG, VMH, KEGG or MetaCyc, so a group may be only a fragment of its pathway.

1. D Glycerate 2 phosphate transport via diffusion extracellular to periplasm (2PGtex)
   D-Glycerate 2-phosphate [extracellular space] ⇌ D-Glycerate 2-phosphate [periplasm]
   MetaNetX MNXR94826

2. 3AMP transport via diffusion (extracellular to periplasm) (3AMPtex)
   3 AMP [extracellular space] ⇌ 3 AMP [periplasm]
   MetaNetX MNXR94857

3. 3CMP transport via diffusion (extracellular to periplasm) (3CMPtex)
   3 CMP [extracellular space] ⇌ 3 CMP [periplasm]
   MetaNetX MNXR94861

4. 3GMP transport via diffusion (extracellular to periplasm) (3GMPtex)
   Guanosine 3 phosphate [extracellular space] ⇌ Guanosine 3 phosphate [periplasm]
   MetaNetX MNXR94868

5. 3 Phospho D glycerate transport via diffusion extracellular to periplasm (3PGtex)
   3-Phospho-D-glycerate [extracellular space] ⇌ 3-Phospho-D-glycerate [periplasm]
   MetaNetX MNXR94974

6. 3UMP transport via diffusion (extracellular to periplasm) (3UMPtex)
   3 UMP [extracellular space] ⇌ 3 UMP [periplasm]
   MetaNetX MNXR94983

7. N-Acetyl-D-glucosamine transport via diffusion (extracellular to periplasm) (ACGAtex)
   N-Acetyl-D-glucosamine [extracellular space] ⇌ N-Acetyl-D-glucosamine [periplasm]
   MetaNetX MNXR95252

8. L-alanine transport via diffusion (extracellular to periplasm) (ALAtex)
   L-Alanine [extracellular space] ⇌ L-Alanine [periplasm]
   MetaNetX MNXR95706

9. GlcNAc-anhMurNAc transport via diffusion (extracellular to periplasm) (ANHGMtex)
   N-Acetyl-D-glucosamine(anhydrous)N-Acetylmuramic acid [extracellular space] ⇌ N-Acetyl-D-glucosamine(anhydrous)N-Acetylmuramic acid [periplasm]
   MetaNetX MNXR95839

10. L-asparagine transport via diffusion (extracellular to periplasm) (ASNtex)
   L-Asparagine [extracellular space] ⇌ L-Asparagine [periplasm]
   MetaNetX MNXR96069

11. Cadmium (Cd+2) transport via diffusion (extracellular to periplasm) (CD2tex)
   Cadmium [extracellular space] ⇌ Cadmium [periplasm]
   Rhea 28707, 28708; MetaNetX MNXR96499

12. Choline transport via diffusion (extracellular to periplasm) (CHLtex)
   Choline [extracellular space] ⇌ Choline [periplasm]
   Rhea 32751, 32752; MetaNetX MNXR96693

13. Cellobiose transport transport via diffusion extracellular to periplasm (CLBtex)
   Cellobiose [extracellular space] ⇌ Cellobiose [periplasm]
   MetaNetX MNXR96760

14. Chloramphenicol transport via diffusion (extracellular to periplasm) (CMtex)
   Chloramphenicol [extracellular space] ⇌ Chloramphenicol [periplasm]
   Rhea 35287, 35288; MetaNetX MNXR96808

15. CO2 transport via diffusion (extracellular to periplasm) (CO2tex)
   CO2 [extracellular space] ⇌ CO2 [periplasm]
   Genes: none (spontaneous)
   MetaNetX MNXR96810

16. Decanoate transport via diffusion (extracellular to periplasm) (DCAtex)
   Decanoate (n-C10:0) [extracellular space] ⇌ Decanoate (n-C10:0) [periplasm]
   MetaNetX MNXR97181

17. Deoxyguanosine transport via diffusion (extracellular to periplasm) (DGSNtex)
   Deoxyguanosine [extracellular space] ⇌ Deoxyguanosine [periplasm]
   MetaNetX MNXR97324

18. Deoxyinosine transport via diffusion (extracellular to periplasm) (DINStex)
   Deoxyinosine [extracellular space] ⇌ Deoxyinosine [periplasm]
   MetaNetX MNXR97466

19. Doxorubicin transport via diffusion (extracellular to periplasm) (DOXRBCNtex)
   Doxorubicin [extracellular space] ⇌ Doxorubicin [periplasm]
   Rhea 35079, 35080; MetaNetX MNXR97760

20. Fructose 6-phosphate transport via diffusion (extracellular to periplasm) (F6Ptex)
   D-Fructose 6-phosphate [extracellular space] ⇌ D-Fructose 6-phosphate [periplasm]
   MetaNetX MNXR99076

21. Iron (II) transport via diffusion (extracellular to periplasm) (FE2tex)
   Fe2+ [extracellular space] ⇌ Fe2+ [periplasm]
   Genes: k141_56_44
   Rhea 28486, 28487; MetaNetX MNXR99505

22. D-fructose transport via diffusion (extracellular to periplasm) (FRUtex)
   D-Fructose [extracellular space] ⇌ D-Fructose [periplasm]
   MetaNetX MNXR99663

23. Fusidic acid transport via diffusion (extracellular to periplasm) (FUSAtex)
   Fusidic acid [extracellular space] ⇌ Fusidic acid [periplasm]
   Rhea 35103, 35104; MetaNetX MNXR99717

24. Glucose 6-phosphate transport via diffusion (extracellular to periplasm) (G6Ptex)
   D-Glucose 6-phosphate [extracellular space] ⇌ D-Glucose 6-phosphate [periplasm]
   MetaNetX MNXR99915

25. Beta D-galactose transport via diffusion (extracellular to periplasm) (GALBDtex)
   Beta D-Galactose [extracellular space] ⇌ Beta D-Galactose [periplasm]
   MetaNetX MNXR99953

26. D-galactose transport via diffusion (extracellular to periplasm) (GALtex)
   D-Galactose [extracellular space] ⇌ D-Galactose [periplasm]
   Rhea 34915, 34916; MetaNetX MNXR100025

27. D-glucosamine 6-phosphate transport via diffusion (extracellular to periplasm) (GAMAN6Ptex)
   D-Glucosamine 6-phosphate [extracellular space] ⇌ D-Glucosamine 6-phosphate [periplasm]
   MetaNetX MNXR100031

28. D-glucuronat transport via diffusion (extracellular to periplasm) (GLCURtex)
   D-Glucuronate [extracellular space] ⇌ D-Glucuronate [periplasm]
   MetaNetX MNXR100235

29. L-glutamine transport via diffusion (extracellular to periplasm) (GLNtex)
   L-Glutamine [extracellular space] ⇌ L-Glutamine [periplasm]
   MetaNetX MNXR100259

30. Glycine betaine transport via diffusion (extracellular to periplasm) (GLYBtex)
   Glycine betaine [extracellular space] ⇌ Glycine betaine [periplasm]
   Rhea 28943, 28944; MetaNetX MNXR100317

31. Glycine transport via diffusion (extracellular to periplasm) (GLYtex)
   Glycine [extracellular space] ⇌ Glycine [periplasm]
   MetaNetX MNXR100371

32. Hydrogen peroxide transport via diffusion (external) (H2O2tex)
   Hydrogen peroxide [extracellular space] ⇌ Hydrogen peroxide [periplasm]
   Genes: none (spontaneous)
   MetaNetX MNXR98640

33. H2O transport via diffusion (extracellular to periplasm) (H2Otex)
   H2O [extracellular space] ⇌ H2O [periplasm]
   Genes: none (spontaneous)
   Rhea 29667, 29668; MetaNetX MNXR98641

34. Hexanoate transport via diffusion (extracellular to periplasm) (HXAtex)
   Hexanoate (n-C6:0) [extracellular space] ⇌ Hexanoate (n-C6:0) [periplasm]
   MetaNetX MNXR100750

35. L-isoleucine transport via diffusion (extracellular to periplasm) (ILEtex)
   L-Isoleucine [extracellular space] ⇌ L-Isoleucine [periplasm]
   MetaNetX MNXR100824

36. Indole transport via diffusion (extracellular to periplasm) (INDOLEtex)
   Indole [extracellular space] ⇌ Indole [periplasm]
   MetaNetX MNXR100836

37. L-alanyl-L-glutamate transport via diffusion (extracellular to periplasm) (LALALGLUtex)
   L-alanine-L-glutamate [extracellular space] ⇌ L-alanine-L-glutamate [periplasm]
   Rhea 35135, 35136; MetaNetX MNXR101005

38. L-leucine transport via diffusion (extracellular to periplasm) (LEUtex)
   L-Leucine [extracellular space] ⇌ L-Leucine [periplasm]
   MetaNetX MNXR101057

39. L-lysine transport via diffusion (extracellular to periplasm) (LYStex)
   L-Lysine [extracellular space] ⇌ L-Lysine [periplasm]
   MetaNetX MNXR101269

40. L-Lyxose transport via diffusion (extracellular to periplasm) (LYXtex)
   L-Lyxose [extracellular space] ⇌ L-Lyxose [periplasm]
   MetaNetX MNXR101272

41. Mannose 6-phosphate transport via diffusion (extracellular to periplasm) (MAN6Ptex)
   D-Mannose 6-phosphate [extracellular space] ⇌ D-Mannose 6-phosphate [periplasm]
   MetaNetX MNXR101385

42. Methanol transport via diffusion (extracellular to periplasm) (MEOHtex)
   Methanol [extracellular space] ⇌ Methanol [periplasm]
   Genes: none (spontaneous)
   Rhea 34871, 34872; MetaNetX MNXR101464

43. L-methionine transport via diffusion (extracellular to periplasm) (METtex)
   L-Methionine [extracellular space] ⇌ L-Methionine [periplasm]
   MetaNetX MNXR101493

44. Magnesium (Mg+2) transport via diffusion (extracellular to periplasm) (MG2tex)
   Magnesium [extracellular space] ⇌ Magnesium [periplasm]
   Rhea 29827, 29828; MetaNetX MNXR101507

45. Mannitol transport via diffusion (extracellular to periplasm) (MNLtex)
   D-Mannitol [extracellular space] ⇌ D-Mannitol [periplasm]
   MetaNetX MNXR101678

46. Nitrious oxide transport via diffusion (extracellular to periplasm) (N2Otex)
   Nitrous oxide [extracellular space] ⇌ Nitrous oxide [periplasm]
   MetaNetX MNXR101797

47. Ammonia transport via diffusion (extracellular to periplasm) (NH4tex)
   Ammonium [extracellular space] ⇌ Ammonium [periplasm]
   Genes: none (spontaneous)
   Rhea 28747, 28748; MetaNetX MNXR101950

48. Oxygen transport via diffusion (extracellular to periplasm) (O2tex)
   O2 [extracellular space] ⇌ O2 [periplasm]
   Genes: none (spontaneous)
   MetaNetX MNXR102090

49. Octanoate transport via diffusion (extracellular to periplasm) (OCTAtex)
   Octanoate (n-C8:0) [extracellular space] ⇌ Octanoate (n-C8:0) [periplasm]
   Rhea 29759, 29760; MetaNetX MNXR99126

50. Phenethylacetaldehyde transport via diffusion (extracellular to periplasm) (PACALDtex)
   Phenylacetaldehyde [extracellular space] ⇌ Phenylacetaldehyde [periplasm]
   MetaNetX MNXR102312

51. Phenethylamine transport via diffusion (extracellular to periplasm) (PEAMNtex)
   Phenethylamine [extracellular space] ⇌ Phenethylamine [periplasm]
   Rhea 29743, 29744; MetaNetX MNXR102462

52. Phosphoenolpyruvate transport via diffusion extracellular to periplasm (PEPtex)
   Phosphoenolpyruvate [extracellular space] ⇌ Phosphoenolpyruvate [periplasm]
   MetaNetX MNXR102494

53. Phosphonate transport via diffusion (extracellular to periplasm) (PPTtex)
   Phosphonate [extracellular space] ⇌ Phosphonate [periplasm]
   MetaNetX MNXR103151

54. L-Prolinylglycine transport via diffusion (extracellular to periplasm) (PROGLYtex)
   L-Prolinylglycine [extracellular space] ⇌ L-Prolinylglycine [periplasm]
   MetaNetX MNXR103191

55. Phospho-L-serine transport via diffusion (extracellular to periplasm) (PSERtex)
   O-Phospho-L-serine [extracellular space] ⇌ O-Phospho-L-serine [periplasm]
   MetaNetX MNXR103246

56. Putrescine transport via diffusion (extracellular to periplasm) (PTRCtex)
   Putrescine [extracellular space] ⇌ Putrescine [periplasm]
   MetaNetX MNXR103339

57. L-rhamnose transport via diffusion (extracellular to periplasm) (RMNtex)
   L-Rhamnose [extracellular space] ⇌ L-Rhamnose [periplasm]
   Rhea 34995, 34996; MetaNetX MNXR104042

58. Sulfate transport via diffusion (extracellular to periplasm) (SO4tex)
   Sulfate [extracellular space] ⇌ Sulfate [periplasm]
   Genes: k141_39_52
   Rhea 34983, 34984; MetaNetX MNXR104469

59. Spermidine transport via diffusion (extracellular to periplasm) (SPMDtex)
   Spermidine [extracellular space] ⇌ Spermidine [periplasm]
   Rhea 35039, 35040; MetaNetX MNXR104495

60. Thymidine transport via diffusion (extracellular to periplasm) (THMDtex)
   Thymidine [extracellular space] ⇌ Thymidine [periplasm]
   MetaNetX MNXR104821

61. Phospho-L-threonine transport via diffusion (extracellular to periplasm) (THRPtex)
   L-Threonine O-3-phosphate [extracellular space] ⇌ L-Threonine O-3-phosphate [periplasm]
   MetaNetX MNXR104845

62. Tetracycline transport via diffusion (extracellular to periplasm) (TTRCYCtex)
   Tetracycline [extracellular space] ⇌ Tetracycline [periplasm]
   Rhea 35239, 35240; MetaNetX MNXR104976

63. UDPglucose transport via diffusion (extracellular to periplasm) (UDPGtex)
   UDPglucose [extracellular space] ⇌ UDPglucose [periplasm]
   MetaNetX MNXR143086

64. L-valine transport via diffusion (extracellular to periplasm) (VALtex)
   L-Valine [extracellular space] ⇌ L-Valine [periplasm]
   Rhea 29703, 29704; MetaNetX MNXR105190

65. Xanthosine transport via diffusion (extracellular to periplasm) (XTSNtex)
   Xanthosine [extracellular space] ⇌ Xanthosine [periplasm]
   MetaNetX MNXR105247

66. D-xylose transport via diffusion (extracellular to periplasm) (XYLtex)
   D-Xylose [extracellular space] ⇌ D-Xylose [periplasm]
   MetaNetX MNXR105270